Mus musculus (alejandrocs98/masters-thesis): Linoleate metabolism
Organism: Mus musculus
9 reactions and 36 genes.

1. Microsomal Epoxide Hydrolase (RE3259C), EC 3.3.2.-
   9,10-Epoxyoctadecenoic acid (9(10)-EpOME) + H2O <-> 9,10-Hydroxyoctadec-12(Z)-Enoate  (cytoplasm)
   Genes: Ephx2

2. RE3413 (RE3413C)
   4-Hydroxy-2-Nonenal <-> 3,4-Epoxynonanal  (cytoplasm)

3. RE3417C (RE3417C_1)
   1-Hydroperoxy-8-Carboxyoctyl 3,4-Epoxynon-(2E)-Enyl Ether <-> Azelaic Acid + 3,4-Epoxynonanal + 3 H+  (cytoplasm)

4. RE3420C (RE3420C_1)
   1-Hydroperoxy-8-Carboxyoctyl 3,4-Epoxynon-(2E)-Enyl Ether <-> Azelaic Acid + 4-Oxo-2-Nonenal + 5 H+  (cytoplasm)

5. RE2346 (RE2346C)
   4-Hydroperoxy-2-Nonenal <-> 4-Oxo-2-Nonenal + H2O  (cytoplasm)

6. Linoleate 13S-Lipoxygenase (HMR_2440)
   Linoleate + Oxygen -> 13-L-Hydroperoxylinoleic Acid + H+  (cytoplasm)
   Genes: Alox15 or Alox8

7. RE3411C (RE3411C_1)
   13-L-Hydroperoxylinoleic Acid + H2O + H+ <-> Nonanoic Acid + 4-Hydroperoxy-2-Nonenal  (cytoplasm)

8. Unspecific Monooxygenase (HMR_2457)
   H+ + Linoleate + NADPH + Oxygen -> (9Z)-12,13-Epoxyoctadecenoic acid (12(13)-EpOME) + H2O + NADP+  (cytoplasm)
   Genes: Cyp2d22 or Cyp3a41b or Cyp3a11 or Cyp3a41a or Cyp3a44 or Cyp3a16 or Cyp2c55 or Cyp2e1 or Cyp2j6 or Cyp19a1 or Cyp1b1 or Cyp2c66 or Cyp2c65 or Cyp2c38 or Cyp2c29 or Cyp2c39 or Cyp1a1 or Cyp1a2 or Cyp4b1 or Cyp2u1 or Cyp3a25 or Cyp3a13 or Cyp3a59 or Cyp3a57 or Cyp2s1 or Cyp4f40 or Cyp4f14 or Cyp4x1 or Cyp4f15 or Cyp2b10 or Cyp2f2 or Cyp2a4 or Cyp2a5

9. Microsomal Epoxide Hydrolase (RE3258C)
   (9Z)-12,13-Epoxyoctadecenoic acid (12(13)-EpOME) + H2O <-> 12,13-Hydroxyoctadec-9(Z)-Enoate  (cytoplasm)
   Genes: Ephx2